output (mishakula-group/BioEMMA_article): folate polyglutamylation
Organism: an organism or community that the file does not name
7 reactions and 2 genes.

reaction | equation | compartment | EC | gene rule | PMID
7,8-dihydropteroate:L-glutamate ligase (ADP-forming) | ATP + L-Glutamate + Dihydropteroate => Phosphate + H+ + ADP + Dihydrofolate | cytosol | 6.3.2.12 | GJPNBCKF_01041 | -
Tetrahydrofolate:L-glutamate gamma-ligase (ADP-forming) | ATP + L-Glutamate + Tetrahydrofolate => Phosphate + H+ + ADP + THF-L-glutamate | cytosol | 6.3.2.17 | GJPNBCKF_01041 | -
Formate:tetrahydrofolate ligase (ADP-forming) | ATP + Formate + Tetrahydrofolate => Phosphate + ADP + 10-Formyltetrahydrofolate | cytosol | 6.3.4.3 | - | -
10-Formyltetrahydrofolate:L-glutamate ligase (ADP-forming) | ATP + L-Glutamate + 10-Formyltetrahydrofolate => Phosphate + H+ + ADP + 10-Formyl-THF-L-glutamate | cytosol | 6.3.2.12 | GJPNBCKF_01041 | -
10-Formyltetrahydrofolyl L-glutamate:L-glutamate gamma-ligase (ADP-forming) | ATP + L-Glutamate + 10-Formyl-THF-L-glutamate => Phosphate + H+ + ADP + 10-Formyl-THF-polyglutamate | cytosol | 6.3.2.17 | GJPNBCKF_01041 | -
5,10-Methylenetetrahydrofolate:glycine hydroxymethyltransferase | H2O + Glycine + 5-10-Methylenetetrahydrofolate <=> L-Serine + Tetrahydrofolate | cytosol | 2.1.2.1 | GJPNBCKF_01270 | -
5,10-methylenetetrahydromethanopterin:glycine hydroxymethyltransferase | L-Serine + H4MPT => H2O + Glycine + 5,10-Methylenetetrahydromethanopterin | cytosol | 2.1.2.1 | GJPNBCKF_01270 | - Closed in the default model.